EMBL GEMs Comamonas testosteroni TK102: Anaplerotic Reactions
Organism: Comamonas testosteroni TK102
7 reactions and 8 genes.
The model file names no subsystems; reactions are grouped by the subsystem or pathway that their identifiers have in BiGG, VMH, KEGG or MetaCyc, so a group may be only a fragment of its pathway.

1. Isocitrate lyase, EC 4.1.3.1
   Isocitrate -> Glyoxylate + Succinate  (cytosol)
   Genes: aceA

2. Malate synthase, EC 2.3.3.9
   Acetyl-CoA + Glyoxylate + H2O -> CoA + H+ + L-Malate  (cytosol)
   Genes: WP_003060528.1

3. Malic enzyme (NADP), EC 1.1.1.40
   L-Malate + NADP+ -> CO2 + NADPH + Pyruvate  (cytosol)
   Genes: WP_003060022.1

4. Inorganic diphosphatase, EC 3.6.1.1
   H2O + Diphosphate -> H+ + 2 Phosphate  (cytosol)
   Genes: WP_003053304.1 or WP_003056663.1 or WP_043373928.1

5. Inorganic triphosphatase, EC 3.6.1.25
   H2O + Inorganic triphosphate -> H+ + Phosphate + Diphosphate  (cytosol)
   Genes: WP_003053304.1 or WP_043373928.1

6. Phosphoenolpyruvate carboxylase, EC 4.1.1.31
   CO2 + H2O + Phosphoenolpyruvate -> H+ + Oxaloacetate + Phosphate  (cytosol)
   Genes: WP_003052832.1

7. Phosphoenolpyruvate carboxykinase, EC 4.1.1.49
   ATP + Oxaloacetate -> ADP + CO2 + Phosphoenolpyruvate  (cytosol)
   Genes: WP_003059910.1